EMBL GEMs Alkaliphilus transvaalensis ATCC 700919, a genome-scale metabolic model of Alkaliphilus transvaalensis ATCC 700919: subsystems with one or two reactions
The model file names no subsystems; reactions are grouped by the subsystem or pathway that their identifiers have in BiGG, VMH, KEGG or MetaCyc, so a group may be only a fragment of its pathway.

1. 3-oxoadipyl-CoA thiolase, EC 2.3.1.174
   CoA + 3-Oxoadipyl-CoA → Acetyl-CoA + Succinyl-CoA  (cytosol)
   Genes: WP_026476992.1
Subsystem: Benzoate degradation

1. 4-Aminobutyraldehyde:NAD+ oxidoreductase, EC 1.2.1.3
   4-Aminobutanal + H2O + NADP+ → 4-Aminobutanoate + 2 H+ + NADPH  (cytosol)
Subsystem: Urea cycle and metabolism of amino groups

1. Acyl-CoA dehydrogenase (butanoyl-CoA), EC 1.3.99.2
   Crotonoyl-CoA + H+ + NADH → Butanoyl-CoA + NAD+  (cytosol)
   Genes: WP_026475836.1 or WP_026476998.1
2. Acyl-CoA dehydrogenase (hexanoyl-CoA), EC 1.3.1.44
   H+ + Trans-Hex-2-enoyl-CoA + NADH → Hexanoyl-CoA (n-C6:0CoA) + NAD+  (cytosol)
   Genes: WP_026475836.1 or WP_026476998.1
Subsystem: Fatty Acid Degradation

1. Adenylate kinase (d form)
   DAMP + DATP ⇌ 2 DADP  (cytosol)
   Genes: WP_026477634.1
Subsystem: Nucleotides

1. Phosphoribosylaminoimidazole carboxylase, EC 4.1.1.21
   5-amino-1-(5-phospho-D-ribosyl)imidazole + CO2 ⇌ 5-amino-1-(5-phospho-D-ribosyl)imidazole-4-carboxylate + H+  (cytosol)
   Genes: WP_026478914.1 and WP_026478915.1
Subsystem: IMP Biosynthesis

1. Alcohol dehydrogenase  glycerol  NADP, EC 1.1.1.72
   D-Glyceraldehyde + H+ + NADPH → Glycerol + NADP+  (cytosol)
   Genes: WP_034327811.1
2. Dihydroxyacetone kinase, EC 2.7.1.29
   ATP + Dihydroxyacetone → ADP + Dihydroxyacetone phosphate + H+  (cytosol)
   Genes: WP_026478478.1
Subsystem: Glycerolipid metabolism

1. Amylose hydrolysis by alpha-1,4-amylase
   199 H2O + Amylose (n=300 repeat units, alpha-1,4-glc) → 100 D-Glucose + 100 Maltose  (extracellular space)
   Genes: WP_026477530.1
Subsystem: Starch metabolism

1. Cellobiose phosphorylase, EC 2.4.1.20
   Phosphate + Cellobiose ⇌ D-Glucose 1-phosphate + D-Glucose  (cytosol)
   Genes: WP_051569370.1
Subsystem: Cellulose Metabolism

1. Citrate lyase, EC 4.1.3.6
   Citrate → Acetate + Oxaloacetate  (cytosol)
   Genes: WP_026478481.1 and WP_026478482.1 and WP_026478483.1
2. Fumarase, EC 4.2.1.2
   Fumarate + H2O ⇌ L-Malate  (cytosol)
   Genes: WP_026476979.1 and WP_026476980.1
Subsystem: Citric Acid Cycle

1. Cyanophycinase
   2 H2O + Cyanophycin (multi-Larginyl-poli [L--aspartic acid]) polimer (n+2) → L-Arginine + L-Aspartate + Cyanophycin (multi-Larginyl-poli [L--aspartic acid]) polimer (n)  (cytosol)
   Genes: WP_026478038.1
2. Cyanophycin sinthetase
   L-Arginine + L-Aspartate + 2 ATP + Cyanophycin (multi-Larginyl-poli [L--aspartic acid]) polimer (n) → 2 ADP + 2 H+ + 2 Phosphate + Cyanophycin (multi-Larginyl-poli [L--aspartic acid]) polimer (n+2)  (cytosol)
   Genes: WP_026478037.1
Subsystem: cyanophycin metabolism

1. Deoxyadenosine kinase, EC 2.7.1.76
   ATP + Deoxyadenosine → ADP + DAMP + H+  (cytosol)
   Genes: WP_084281323.1
2. Deoxyguanosine kinase, EC 2.7.1.113, 2.7.1.145, 2.7.1.74
   ATP + Deoxyguanosine → ADP + DGMP + H+  (cytosol)
   Genes: WP_051569309.1
Subsystem: Purine metabolism

1. Dihydroneopterin aldolase
   Dihydroneopterin → Glycolaldehyde + 2 Amino 4 hydroxy 6 hydroxymethyl 7 8 dihydropteridine  (cytosol)
   Genes: WP_026476862.1 or WP_026476863.1
2. Dihydropteroate synthase
   4-Aminobenzoate + 2 Amino 4 hydroxy 6 hydroxymethyl 7 8 dihydropteridine → Dihydropteroate + H2O  (cytosol)
   Genes: WP_084281049.1
Subsystem: Folate biosynthesis

1. FAO10
   ATP + 9 CoA + 7 FAD + 8 H2O + 8 NAD+ + Octadecenoate (n-C18:1) → 9 Acetyl-CoA + AMP + 7 FADH2 + 8 H+ + 8 NADH + Diphosphate  (cytosol)
2. FAS200
   3 H+ + Malonyl-CoA + 2 NADPH + Octadecanoate (n-C18:0) → CO2 + CoA + H2O + 2 NADP+ + Arachidic acid  (cytosol)
Subsystem: Fatty Acid Metabolism

1. Fatty acid biosynthesis (n-C20:0)
   3 H+ + Malonyl-[acyl-carrier protein] + 2 NADPH + Octadecanoyl-ACP (n-C18:0ACP) → Acyl carrier protein + CO2 + H2O + 2 NADP+ + Eicosanoyl-ACP (n-C20:0)  (cytosol)
Subsystem: Fatty acid synthesis

1. Formate dehydrogenase, EC 1.2.1.2
   Formate + NAD+ → CO2 + NADH  (cytosol)
   Genes: WP_026476906.1 and WP_051569162.1
Subsystem: Methane metabolism

1. Formate Dehydrogenase(Ferredoxin dependent)
   CO2 + H+ + Ferredoxin (reduced form 4:2) → Formate + Ferredoxin (oxidized form 4:2)  (cytosol)
   Genes: WP_084281021.1
2. 5,10-methylenetetrahydrofolate reductase (Ferredoxin) Electron bifurcating
   H+ + 5,10-Methylenetetrahydrofolate + 2 NADH + Ferredoxin (oxidized form 4:2) ⇌ 5-Methyltetrahydrofolate + 2 NAD+ + Ferredoxin (reduced form 4:2)  (cytosol)
Subsystem: Wood Ljungadhl Pathway

1. FmnRD dependent monooxygenase  methanesulfonate
   Methanesulfonate + O2 + Flavin mononucleotide reduced → Formaldehyde + FMN + H+ + H2O + Sulfite  (cytosol)
Subsystem: Phosphate and sulfur

1. FMN reductase  NADPH dependent
   FMN + H+ + NADPH → NADP+ + Flavin mononucleotide reduced  (cytosol)
   Genes: WP_026476604.1
Subsystem: Membrane bioenergetics

1. FRDO, EC 1.18.1.2
   NADP+ + Reduced ferredoxin ⇌ H+ + NADPH + Oxidized ferredoxin  (cytosol)
Subsystem: Respiratory chain

1. Glycine-cleavage complex, EC 1.4.4.2
   Glycine + H+ + Lipoylprotein → CO2 + S Aminomethyldihydrolipoylprotein  (cytosol)
   Genes: WP_026478867.1 and WP_026478868.1 and WP_026478870.1 and WP_034328923.1
Subsystem: Glycine, serine and threonine metabolism

1. Glycine cleavage complex, EC 2.1.2.10
   5,6,7,8-Tetrahydrofolate + S Aminomethyldihydrolipoylprotein → 5,10-Methylenetetrahydrofolate + Ammonium + Dihydrolipolprotein  (cytosol)
   Genes: WP_026478871.1
Subsystem: One carbon pool by folate

1. 4-aminobutyrate/glutamate antiport
   4-Aminobutanoate [cytosol] + L-Glutamate [extracellular space] ⇌ L-Glutamate [cytosol] + 4-Aminobutanoate [extracellular space]
Subsystem: Putative Transporters

1. Glycerate kinase, EC 2.7.1.31
   ATP + (R)-Glycerate → 3-Phospho-D-glycerate + ADP + H+  (cytosol)
   Genes: WP_026478813.1
Subsystem: Glyoxylate Metabolism

1. Glycogen hydrolysis by samylases
   1124 H2O + Glycogen (n=1500 repeat units) (glc alpha 1,4/6 glc) → 750 D-Glucose + 375 Maltose  (extracellular space)
   Genes: WP_026477530.1
Subsystem: Glycogen Metabolism

1. Glycolate oxidase, EC 1.1.3.15
   Glycolate + O2 → Glyoxylate + Hydrogen peroxide  (cytosol)
   Genes: WP_026478934.1
2. Serine-glyoxilate aminotransferase, EC 2.6.1.45
   Glyoxylate + L-Serine ⇌ Glycine + Hydroxypyruvate  (cytosol)
Subsystem: Glyoxylate and dicarboxylate metabolism

1. Glutathione peridoxase, EC 1.11.1.9
   2 Reduced glutathione + Hydrogen peroxide → Oxidized glutathione + 2 H2O  (cytosol)
   Genes: WP_026476844.1
Subsystem: Glutathione metabolism

1. Hydroxylamine reductase, EC 1.7.99.1
   2 H+ + NADH + Hydroxylamine → H2O + NAD+ + Ammonium  (cytosol)
   Genes: WP_026478653.1
2. NTRARz
   Nitrate + Reduced thioredoxin → H2O + Nitrite + Oxidized thioredoxin  (cytosol)
   Genes: WP_084281066.1
Subsystem: Nitrite metabolism

1. Potassium transport out via proton antiport
   Potassium [cytosol] + H+ [extracellular space] → H+ [cytosol] + Potassium [extracellular space]
   Genes: WP_026476638.1 or WP_034327798.1 or WP_034327800.1 or WP_051569169.1
Subsystem: Channel-type facilitator

1. Alpha glucosidase, EC 3.2.1.20
   H2O + Maltose → 2 D-Glucose  (cytosol)
   Genes: WP_026477530.1 or WP_026477537.1
Subsystem: Starch and sucrose metabolism

1. Mannose 1 phosphate guanylyltransferase, EC 2.7.7.13
   GTP + H+ + D-Mannose 1-phosphate → GDP-D-mannose + Diphosphate  (cytosol)
   Genes: WP_051569369.1
Subsystem: Fructose and mannose metabolism

1. 2C-methyl-D-erythritol 2,4 cyclodiphosphate dehydratase
   2-C-methyl-D-erythritol 2,4-cyclodiphosphate + H+ + Ferredoxin (reduced form 4:2) → 1-hydroxy-2-methyl-2-(E)-butenyl 4-diphosphate + H2O + Ferredoxin (oxidized form 4:2)  (cytosol)
   Genes: WP_026476041.1
2. Phosphopantothenate-cysteine ligase, EC 6.3.2.5
   D-4'-Phosphopantothenate + CTP + L-Cysteine → N-((R)-4-Phosphopantothenoyl)-L-cysteine + CDP + H+ + Phosphate  (cytosol)
   Genes: WP_026476432.1
Subsystem: Vitamins and Cofactor Biosynthesis

1. Mehler reaction, EC 1.6.3.2
   H+ + NADPH + 0.5 O2 → H2O + NADP+  (cytosol)
   Genes: WP_026478636.1 or WP_034327558.1
Subsystem: Photosynthesis

1. Metanesulfonate reductase  NADPH2, EC 1.8.2.2
   3 H2O + 3 NADP+ + Methanethiol ⇌ 4 H+ + Methanesulfonate + 3 NADPH  (cytosol)
2. Sulfite reductase (NADPH2), EC 1.8.1.2
   5 H+ + 3 NADPH + Sulfite → 3 H2O + Hydrogen sulfide + 3 NADP+  (cytosol)
Subsystem: Sulfur metabolism

1. NAPRTase, EC 2.4.2.11
   H+ + Nicotinate + 5-Phospho-alpha-D-ribose 1-diphosphate → Nicotinate D-ribonucleotide + Diphosphate  (cytosol)
   Genes: WP_026477260.1
Subsystem: Nicotinate and nicotinamide metabolism

1. Ammomnium proton dissociation
   H+ + Ammonia ⇌ Ammonium  (cytosol)
   Genes: none (spontaneous)
Subsystem: Other

1. Nucleoside-triphosphatase (ATP), EC 3.6.4.9
   ATP + H2O → ADP + H+ + Phosphate  (cytosol)
   Genes: WP_026476288.1 or WP_026476446.1 or WP_026477059.1
2. ATP maintenance requirement, EC 3.6.1.15, 3.6.1.3, 3.6.1.5
   ATP + H2O → ADP + H+ + Phosphate  (cytosol)
   Genes: none (spontaneous)
Subsystem: Biomass and maintenance functions

1. Nitrite Reductase (hydroxylamine forming)
   5 H+ + Nitrite + 2 Ferredoxin (reduced form 4:2) → H2O + 2 Ferredoxin (oxidized form 4:2) + Hydroxylamine  (cytosol)
Subsystem: Nitrate Reduction Pathway

1. 2-oxoglutarate synthase (rev), EC 1.2.7.3
   2-Oxoglutarate + CoA + H+ + Oxidized ferredoxin → CO2 + Succinyl-CoA + Reduced ferredoxin  (cytosol)
   Genes: WP_026478816.1 and WP_026478817.1
2. Pyruvate carboxylase, EC 6.4.1.1
   ATP + Bicarbonate + Pyruvate → ADP + H+ + Oxaloacetate + Phosphate  (cytosol)
   Genes: WP_026476888.1
Subsystem: TCA cycle

1. Ornithine transacetylase, EC 2.3.1.35
   N2-Acetyl-L-ornithine + L-Glutamate ⇌ N-Acetyl-L-glutamate + Ornithine  (cytosol)
   Genes: WP_026477067.1 or WP_026478021.1
2. Phenylacetate-CoA ligase (hydroxyphenylacetate), EC 6.2.1.-
   ATP + CoA + 4-Hydroxyphenylacetate → AMP + Diphosphate + 4 Hydroxyphenylacetyl CoA C29H42N7O18P3S  (cytosol)
Subsystem: Amino Acid Metabolism

1. Phenylacetic acid transport via outer membrane porin
   Phenylacetic acid [extracellular space] ⇌ Phenylacetic acid [periplasm]
   Genes: WP_026476576.1
Subsystem: Aromatic Acid Breakdown

1. Polyphosphate kinase
   ATP + Diphosphate → ADP + Inorganic triphosphate  (cytosol)
   Genes: WP_084281362.1
Subsystem: Respiration

1. Pyridoxine oxidase, EC 1.4.3.5
   O2 + Pyridoxine → Hydrogen peroxide + Pyridoxal  (cytosol)
Subsystem: Vitamin B6 metabolism

1. Salicin 6 phosphate glucohydrolase, EC 3.2.1.86
   H2O + Salicin 6-phosphate → D-Glucose 6-phosphate + 2 Hydroxymethyl phenol  (cytosol)
   Genes: WP_026478685.1
Subsystem: Carbohydrates and related molecules

1. Succinyl-coA reductase (NADPH), EC 1.2.1.76
   H+ + NADPH + Succinyl-CoA ⇌ CoA + NADP+ + Succinic semialdehyde  (cytosol)
   Genes: WP_026477553.1
Subsystem: Oxidoreduction of electron transfer metabolites

1. Hydrogen peroxide reductase (thioredoxin), EC 1.11.1.16
   Hydrogen peroxide + Reduced thioredoxin → 2 H2O + Oxidized thioredoxin  (cytosol)
   Genes: (WP_026476163.1 and WP_026477794.1) or (WP_026476163.1 and WP_026478280.1)
Subsystem: Cofactor and Prosthetic Group Metabolism

1. L-allo-Threonine Aldolase, EC 4.1.2.5
   L-Allo-threonine → Acetaldehyde + Glycine  (cytosol)
   Genes: WP_026475800.1
2. Threonine aldolase, EC 4.1.2.5
   L-Threonine → Acetaldehyde + Glycine  (cytosol)
   Genes: WP_026475800.1 or WP_026477566.1
Subsystem: Glycine, serine, alanine, and threonine metabolism

1. TMDSf, EC 2.1.1.45
   DUMP + Reduced FMN + 5,10-Methylenetetrahydrofolate → DTMP + FMN + 5,6,7,8-Tetrahydrofolate  (cytosol)
Subsystem: Nucleotide interconversion

1. Tryptophan transaminase, EC 2.6.1.27
   2-Oxoglutarate + L-Tryptophan ⇌ L-Glutamate + Indolepyruvate  (cytosol)
   Genes: WP_026476173.1 or WP_026476352.1
Subsystem: Tryptophan metabolism

1. UDP-N-acetyl-D-glucosamine 2-epimerase (Hydrolysis), EC 5.1.3.7
   H2O + UDP-N-acetyl-D-glucosamine → N-Acetyl-D-mannosamine + H+ + UDP  (cytosol)
   Genes: WP_026477366.1
Subsystem: Aminosugar metabolism